Estrogen metabolism in Homo sapiens
Subsystem of EC_HMR_wBiomass (SysBioChalmers/EnzymeConstrained_humanModels), a genome-scale metabolic model of Homo sapiens. It holds 4 reactions.
The model file names no subsystems; reactions are grouped by the subsystem or pathway that their identifiers have in BiGG, VMH, KEGG or MetaCyc, so a group may be only a fragment of its pathway.

- estrone-2,3-semiquinone + O2 → estrone-2,3-quinone + O2- in the cytosol. HMR_2064, no gene assigned.
- estrone-3,4-semiquinone + O2 → estrone-3,4-quinone + O2- in the cytosol. HMR_2079, no gene assigned.
- 17beta-estradiol-3,4-semiquinone + O2 → 17beta-estradiol-3,4-quinone + O2- in the cytosol. HMR_2091, no gene assigned.
- 17beta-estradiol-2,3-semiquinone + O2 → 17beta-estradiol-2,3-quinone + O2- in the cytosol. HMR_2102, no gene assigned.